Drug metabolism in an organism or community that the file does not name (part 2 of 2)
Subsystem of universal_model (complicatedZ/CGP), a genome-scale metabolic model of an organism or community that the file does not name. It holds 392 reactions and 19 genes.

reaction | equation | compartment | EC | gene rule | PMID
Xylan degradation, assumed extracellular, periplasmatic | 527 H2O + Oat spelt xylan -> 528 aldehydo-D-xylose | periplasm | - | - | -
Balsalazide Microbiota azo-reduction (NADP) | 2 H+ + 2 NADPH + Balsalazide <-> 2 NADP+ + 5-Aminosalicylic Acid (Mesalamine) + 4-Aminobenzoyl-Beta-Alanine | cytosol | - | AzoC_Cp | -
Balsalazide Microbiota azo-reduction (NAD) | 2 H+ + 2 NADH + Balsalazide <-> 2 NAD+ + 5-Aminosalicylic Acid (Mesalamine) + 4-Aminobenzoyl-Beta-Alanine | cytosol | - | AzoC_Cp | -
Olsalazine Microbiota azo-reduction (NADP) | 2 H+ + 2 NADPH + Olsalazine <-> 2 NADP+ + 2 5-Aminosalicylic Acid (Mesalamine) | cytosol | - | AzoC_Cp | -
Olsalazine Microbiota azo-reduction (NAD) | 2 H+ + 2 NADH + Olsalazine <-> 2 NAD+ + 2 5-Aminosalicylic Acid (Mesalamine) | cytosol | - | AzoC_Cp | -
Sulfasalazine Microbiota azo-reduction (NADP) | 3 H+ + 2 NADPH + Sulfasalazine <-> 2 NADP+ + 5-Aminosalicylic Acid (Mesalamine) + Sulfapyridine | cytosol | - | AzoC_Cp | -
Sulfasalazine Microbiota azo-reduction (NAD) | 3 H+ + 2 NADH + Sulfasalazine <-> 2 NAD+ + 5-Aminosalicylic Acid (Mesalamine) + Sulfapyridine | cytosol | - | AzoC_Cp | -
5-aminosalicylic acid acetylation | Acetyl-CoA + 5-Aminosalicylic Acid (Mesalamine) -> CoA + N-Acetyl-5-Aminosalicylic Acid | cytosol | - | 1006003.3.508_48.peg | -
Neoprontosil Microbiota azo-reduction (NADP) | 5 H+ + 5 NADPH + 2 Ammonium + Neoprontosil <-> 4 H2O + 5 NADP+ + 3 Sulfanilamide | cytosol | - | AzoC_Cp | -
Neoprontosil Microbiota azo-reduction (NAD) | 5 H+ + 5 NADH + 2 Ammonium + Neoprontosil <-> 4 H2O + 5 NAD+ + 3 Sulfanilamide | cytosol | - | AzoC_Cp | -
Prontosil Microbiota azo-reduction (NADP) | 2 H+ + 2 NADPH + Prontosil <-> 2 NADP+ + Sulfanilamide + 1,2,4-Triaminobenzene | cytosol | - | AzoC_Cp | -
Prontosil Microbiota azo-reduction (NAD) | 2 H+ + 2 NADH + Prontosil <-> 2 NAD+ + Sulfanilamide + 1,2,4-Triaminobenzene | cytosol | - | AzoC_Cp | -
Alpha-mannan degradation, extracellular, periplasmatic | 139 H2O + Alpha-mannan, yeast, has a MW of about 25000 (PMID: 5461381), equals ~ 140 mannose units. ID according to iMM904 -> 140 D-Mannose | periplasm | - | - | -
1-hydroxy S-ibuprofen beta-glucuronidase | H2O + 1-hydroxy S-ibuprofen-glucuronide -> H+ + D-glucuronate + 1-hydroxy S-ibuprofen | cytosol | - | 411479.1.3062_56.peg | -
1-OH-midazolam-glucuronide beta-glucuronidase | H2O + 1-OH-midazolam-glucuronide -> D-glucuronate + 1-OH-midazolam | cytosol | - | 411479.1.3062_56.peg | -
2-hydroxy-atorvastatin-acyl-glucuronide beta-glucuronidase | H2O + 2-hydroxy-atorvastatin-acyl-glucuronide -> H+ + D-glucuronate + 2-hydroxy-atorvastatin-acid / ortho-hydroxy-atorvastatin acid | cytosol | - | 411479.1.3062_56.peg | -
2-hydroxy-atorvastatin-lactone-glucuronide beta-glucuronidase | H2O + 2-hydroxy-atorvastatin-lactone-glucuronide -> D-glucuronate + 2-hydroxy-atorvastatin-lactone / ortho-hydroxy-atorvastatin lactone | cytosol | - | 411479.1.3062_56.peg | -
2-hydroxy-S-ibuprofen beta-glucuronidase | H2O + 2-hydroxy S-ibuprofen-glucuronide -> H+ + D-glucuronate + 2-hydroxy-S-ibuprofen | cytosol | - | 411479.1.3062_56.peg | -
2-Hydroxy Carbamazepine Glucuronide beta-glucuronidase | H2O + 2-Hydroxy Carbamazepine Glucuronide -> D-glucuronate + 2-Hydroxycarbamazepine | cytosol | - | 411479.1.3062_56.peg | -
2-Hydroxymetronidazole Glucuronide beta-glucuronidase | H2O + 2-Hydroxymetronidazole Glucuronide -> D-glucuronate + 2-Hydroxymetronidazole | cytosol | - | 411479.1.3062_56.peg | -
3-hydroxy S-ibuprofen beta-glucuronidase | H2O + 3-hydroxy S-ibuprofen-glucuronide -> H+ + D-glucuronate + 3-hydroxy S-ibuprofen | cytosol | - | 411479.1.3062_56.peg | -
3-Hydroxy Carbamazepine Glucuronide beta-glucuronidase | H2O + 3-Hydroxy Carbamazepine Glucuronide -> D-glucuronate + 3-Hydroxycarbamazepine | cytosol | - | 411479.1.3062_56.peg | -
3-Hydroxydesloratadine Glucuronide beta-glucuronidase | H2O + 3-Hydroxydesloratadine Glucuronide -> D-glucuronate + 3-Hydroxydesloratadine | cytosol | - | 411479.1.3062_56.peg | -
3-Hydroxy N-Desethylamiodarone Glucuronide (3-Hydroxy_MDEA_Glc) (M15) beta-glucuronidase | H2O + 3-Hydroxy N-Desethylamiodarone Glucuronide (3-Hydroxy_MDEA_Glc) (M15) -> D-glucuronate + 3-Hydroxy N-Desethylamiodarone (3-Hydroxy_MDEA) (M8) | cytosol | - | 411479.1.3062_56.peg | -
3-Hydroxymorphinan O-Glucuronide beta-glucuronidase | H2O + 3-Hydroxymorphinan O-Glucuronide -> D-glucuronate + 3-Hydroxymorphinan | cytosol | - | 411479.1.3062_56.peg | -
4-Dehydroxytempol 1-O-Glucuronide beta-glucuronidase | H2O + 4-Dehydroxytempol 1-O-Glucuronide -> H+ + D-glucuronate + 4-Dehydroxytempol | cytosol | - | 411479.1.3062_56.peg | -
4-OH-midazolam-glucuronide beta-glucuronidase | H2O + 4-OH-midazolam-glucuronide -> D-glucuronate + 4-OH-midazolam | cytosol | - | 411479.1.3062_56.peg | -
4-Hydroxydiclofenac Glucuronide beta-glucuronidase | H2O + 4-Hydroxydiclofenac Glucuronide -> H+ + D-glucuronate + 4-Hydroxydiclofenac | cytosol | - | 411479.1.3062_56.peg | -
4-Hydroxybenzyl Ketoprofen Glucuronide beta-glucuronidase | H2O + 4-Hydroxybenzyl Ketoprofen Glucuronide -> H+ + D-glucuronate + 4-Hydroxybenzyl Ketoprofen | cytosol | - | 411479.1.3062_56.peg | -
4-Hydroxy Levamisole Glucuronide beta-glucuronidase | H2O + 4-Hydroxy Levamisole Glucuronide -> D-glucuronate + 4-Hydroxy Levamisole (M1) | cytosol | - | 411479.1.3062_56.peg | -
4-Hydroxymethamphetamine Glucuronide beta-glucuronidase | H2O + 4-Hydroxymethamphetamine Glucuronide -> H+ + D-glucuronate + 4-Hydroxymethamphetamine | cytosol | - | 411479.1.3062_56.peg | -
4-Hydroxypropranolol Glucuronide beta-glucuronidase | H2O + 4-Hydroxypropranolol Glucuronide -> D-glucuronate + 4-Hydroxypropanolol | cytosol | - | 411479.1.3062_56.peg | -
4-Hydroxy Triazolam Glucuronide beta-glucuronidase | H2O + 4-Hydroxy Triazolam Glucuronide -> D-glucuronate + 4-Hydroxytriazolam | cytosol | - | 411479.1.3062_56.peg | -
4-Hydroxyvoriconazole Glucuronide beta-glucuronidase | H2O + 4-Hydroxyvoriconazole Glucuronide -> H+ + D-glucuronate + 4-Hydroxyvoriconazole | cytosol | - | 411479.1.3062_56.peg | -
5-hydroxy-fluvastatin-glucuronide beta-glucuronidase | H2O + 5-hydroxy-fluvastatin-glucuronide -> D-glucuronate + 5-hydroxy-fluvastatin | cytosol | - | 411479.1.3062_56.peg | -
5-Hydroxy-Sulfapyridine-O-Glucuronide beta-glucuronidase | H2O + 5-Hydroxy-Sulfapyridine-O-Glucuronide -> H+ + D-glucuronate + 5-Hydroxy-Sulfapyridine | cytosol | - | 411479.1.3062_56.peg | -
6-beta-OH-gliclazide-glucuronide beta-glucuronidase | H2O + 6-beta-OH-gliclazide-glucuronide -> D-glucuronate + 6-beta-OH-gliclazide | cytosol | - | 411479.1.3062_56.peg | -
6-hydroxy-fluvastatin-glucuronide beta-glucuronidase | H2O + 6-hydroxy-fluvastatin-glucuronide -> D-glucuronate + 6-hydroxy-fluvastatin | cytosol | - | 411479.1.3062_56.peg | -
7-beta-OH-gliclazide beta-glucuronidase | H2O + 7-beta-OH-gliclazide-glucuronide -> D-glucuronate + 7-beta-OH-gliclazide | cytosol | - | 411479.1.3062_56.peg | -
7-hydroxy-Efavirenz Glucuronide beta-glucuronidase | H2O + 7-hydroxy-Efavirenz Glucuronide -> H+ + D-glucuronate + 7-hydroxy-Efavirenz | cytosol | - | 411479.1.3062_56.peg | -
8 14-Dihydroxyefavirenz Glucuronide beta-glucuronidase | H2O + 8,14-Dihydroxyefavirenz Glucuronide -> H+ + D-glucuronate + 8,14-Dihydroxyefavirenz | cytosol | - | 411479.1.3062_56.peg | -
8-hydroxy-Efavirenz Glucuronide beta-glucuronidase | H2O + 8-hydroxy-Efavirenz Glucuronide -> H+ + D-glucuronate + 8-hydroxy-Efavirenz | cytosol | - | 411479.1.3062_56.peg | -
Acetaminophen glucuronide beta-glucuronidase | H2O + Acetaminophen glucuronide -> D-glucuronate + acetaminophen/ paracetamol | cytosol | - | 411479.1.3062_56.peg | -
Acetaminophen Glucuronide beta-glucuronidase | H2O + Acetaminophen Glucuronide -> D-glucuronate + acetaminophen/ paracetamol | cytosol | - | 411479.1.3062_56.peg | -
Acetyl 4-Aminobenzoylglycine Glucuronide beta-glucuronidase | H2O + Acetyl 4-Aminobenzoylglycine Glucuronide -> D-glucuronate + Acetyl 4-Aminobenzoylglycine | cytosol | - | 411479.1.3062_56.peg | -
4-Hydroxyalprazolam Glucuronide beta-glucuronidase | H2O + 4-Hydroxyalprazolam Glucuronide -> D-glucuronate + 4-Hydroxyalprazolam | cytosol | - | 411479.1.3062_56.peg | -
Alpha-Hydroxyalprazolam Glucuronide beta-glucuronidase | H2O + Alpha-Hydroxyalprazolam Glucuronide -> D-glucuronate + Alpha-Hydroxyalprazolam | cytosol | - | 411479.1.3062_56.peg | -
Desmethylalfentanil Glucuronide (AM14 Glucuronide) beta-glucuronidase | H2O + Desmethylalfentanil Glucuronide (AM14 Glucuronide) -> H+ + D-glucuronate + Desmethylalfentanil (AM14) | cytosol | - | 411479.1.3062_56.peg | -
AM1c-glucuronide (cyclosporine) beta-glucuronidase | H2O + AM1c-glucuronide (cyclosporine) -> D-glucuronate + AM1c (cyclosporine) | cytosol | - | 411479.1.3062_56.peg | -
N-(4-Hydroxyphenyl)Propanamide Glucuronide (AM5 Glucuronide) beta-glucuronidase | H2O + N-(4-Hydroxyphenyl)Propanamide Glucuronide (AM5 Glucuronide) -> H+ + D-glucuronate + N-(4-Hydroxyphenyl)Propanamide (AM5) | cytosol | - | 411479.1.3062_56.peg | -
Desmethylnoralfentanil Glucuronide (AM6 Glucuronide) beta-glucuronidase | H2O + Desmethylnoralfentanil Glucuronide (AM6 Glucuronide) -> H+ + D-glucuronate + Desmethylnoralfentanil (AM6) | cytosol | - | 411479.1.3062_56.peg | -
Carboxylamiodarone Glucuronide (M19) beta-glucuronidase | H2O + Carboxylamiodarone Glucuronide (M19) -> H+ + D-glucuronate + Carboxylamiodarone (M12) | cytosol | - | 411479.1.3062_56.peg | -
Amiodarone Glucuronide (M16) beta-glucuronidase | H2O + Amiodarone Glucuronide (M16) -> H+ + D-glucuronate + Amiodarone | cytosol | - | 411479.1.3062_56.peg | -
Amantadine M6 Glucuronide beta-glucuronidase | H2O + Amantadine M6 Glucuronide -> D-glucuronate + Oxidation Product Of M3 M6 | cytosol | - | 411479.1.3062_56.peg | -
4-Aminobenzoylglycine Glucuronide beta-glucuronidase | H2O + 4-Aminobenzoylglycine Glucuronide -> D-glucuronate + 4-Aminobenzoylglycine | cytosol | - | 411479.1.3062_56.peg | -
atorvastatin-acyl-glucuronide / G2 beta-glucuronidase | atorvastatin-acyl-glucuronide / G2 -> D-glucuronate + atorvastatin-lactone | cytosol | - | 411479.1.3062_56.peg | -
atorvastatin-ether-glucuronide -G1 beta-glucuronidase | 2 H2O + atorvastatin-ether-glucuronide -G1 -> 2 D-glucuronate + atorvastatin-acid | cytosol | - | 411479.1.3062_56.peg | -
atorvastatin-lactone-ether-glucuronide / G3 beta-glucuronidase | H2O + atorvastatin-lactone-ether-glucuronide / G3 -> D-glucuronate + atorvastatin-lactone | cytosol | - | 411479.1.3062_56.peg | -
Bis-(P-Hydroxy-Phenyl)-Pyridyl-2-Methane Glucuronide beta-glucuronidase | H2O + Bis-(P-Hydroxy-Phenyl)-Pyridyl-2-Methane Glucuronide -> H+ + D-glucuronate + (Bis-(P-Hydroxyphenyl)-Pyridyl-2-Methane | cytosol | - | 411479.1.3062_56.peg | -
BILR M10 beta-glucuronidase | H2O + BILR M10 -> H+ + D-glucuronate + BILR 355 | cytosol | - | 411479.1.3062_56.peg | -
BILR M12 beta-glucuronidase | H2O + BILR M12 -> H+ + D-glucuronate + BILR M7 | cytosol | - | 411479.1.3062_56.peg | -
BILR M15 beta-glucuronidase | H2O + BILR M15 -> H+ + D-glucuronate + BILR M14 | cytosol | - | 411479.1.3062_56.peg | -
BILR M16 beta-glucuronidase | H2O + BILR M16 -> H+ + D-glucuronate + BILR 355 | cytosol | - | 411479.1.3062_56.peg | -
Bosentan Glucuronide beta-glucuronidase | H2O + Bosentan Glucuronide -> H+ + D-glucuronate + Bosentan | cytosol | - | 411479.1.3062_56.peg | -
Benzoic Acid Glucuronide beta-glucuronidase | H2O + Benzoic Acid Glucuronide -> H+ + benzoate + D-glucuronate | cytosol | - | 411479.1.3062_56.peg | -
S-carboxy ibuprofen beta-glucuronidase | H2O + S-carboxy ibuprofen glucuronide -> H+ + D-glucuronate + S-carboxy ibuprofen | cytosol | - | 411479.1.3062_56.peg | -
Carbamazepine Glucuronide beta-glucuronidase | H2O + Carbamazepine Glucuronide -> D-glucuronate + Carbamazepine | cytosol | - | 411479.1.3062_56.peg | -
CD6168 Glucuronide beta-glucuronidase | H2O + CD6168 Glucuronide -> 2 H+ + D-glucuronate + CD6168 | cytosol | - | 411479.1.3062_56.peg | -
Chloramphenicol 3-Glucuronide beta-glucuronidase | H2O + Chloramphenicol 3-Glucuronide -> Chloramphenicol + D-glucuronate | cytosol | - | 411479.1.3062_56.peg | -
Chloramphenicol Microbiota nitroreduction | Chloramphenicol + H+ + NADPH <-> H2O + NADP+ + Nitrosochloramphenicol | cytosol | - | 591001.3.1730.peg or 591001.3.803.peg | -
Carboxycelecoxib Glucuronide beta-glucuronidase | H2O + Carboxycelecoxib Glucuronide -> H+ + D-glucuronate + Carboxycelecoxib | cytosol | - | 411479.1.3062_56.peg | -
Celecoxib Glucuronide beta-glucuronidase | H2O + Celecoxib Glucuronide -> D-glucuronate + Celecoxib | cytosol | - | 411479.1.3062_56.peg | -
Clopidogrel Acyl-Beta-D-Glucuronide beta-glucuronidase | H2O + Clopidogrel Acyl-Beta-D-Glucuronide -> D-glucuronate + Clopidogrel Carboxylic Acid | cytosol | - | 411479.1.3062_56.peg | -
cerivastatin-M1-glucuronide beta-glucuronidase | H2O + cerivastatin-M1-glucuronide -> D-glucuronate + cerivastatin-M1 | cytosol | - | 411479.1.3062_56.peg | -
cerivastatin-M23-glucuronide beta-glucuronidase | H2O + cerivastatin-M23-glucuronide -> D-glucuronate + cerivastatin-M23 | cytosol | - | 411479.1.3062_56.peg | -
Deaminated Amiodarone Glucuronide (M14) beta-glucuronidase | H2O + Deaminated Amiodarone Glucuronide (M14) -> D-glucuronate + Deaminated Amiodarone (M5) | cytosol | - | 411479.1.3062_56.peg | -
Diclofenac Acyl Glucuronide beta-glucuronidase | H2O + Diclofenac Acyl Glucuronide -> H+ + D-glucuronate + Diclofenac | cytosol | - | 411479.1.3062_56.peg | -
Di-N-Desethylamiodarone Glucuronide Conjugate (DDEA_Glc) beta-glucuronidase | H2O + Di-N-Desethylamiodarone Glucuronide Conjugate (DDEA_Glc) -> D-glucuronate + Di-N-Desethylamiodarone (DDEA) | cytosol | - | 411479.1.3062_56.peg | -
Desmethylastemozole Glucuronide beta-glucuronidase | H2O + Desmethylastemozole Glucuronide -> D-glucuronate + Desmethylastemizole | cytosol | - | 411479.1.3062_56.peg | -
Digoxin 16-Glucuronide beta-glucuronidase | H2O + Digoxin 16-Glucuronide -> H+ + D-glucuronate + Digoxin | cytosol | - | 411479.1.3062_56.peg | -
Digitoxin reduction | 2 H+ + NADH + Digoxin <-> NAD+ + Dihydrodigoxin | cytosol | - | 479437.5.2591_27.peg or 479437.5.2592_28.peg | -
Deleobuvir Glucuronide beta-glucuronidase | H2O + Deleobuvir Glucuronide -> 2 H+ + D-glucuronate + Deleobuvir | cytosol | - | 411479.1.3062_56.peg | -
Donepezil Metabolite M11 beta-glucuronidase | H2O + Donepezil Metabolite M11 -> D-glucuronate + 6-O-Desmethyldonepezil | cytosol | - | 411479.1.3062_56.peg | -
Donepezil Metabolite M12 beta-glucuronidase | H2O + Donepezil Metabolite M12 -> D-glucuronate + 5-O-Desmethyl Donepezil | cytosol | - | 411479.1.3062_56.peg | -
Donepezil Metabolite M13 beta-glucuronidase | H2O + Donepezil Metabolite M13 -> D-glucuronate + Donepezil Metabolite M9 | cytosol | - | 411479.1.3062_56.peg | -
Donepezil Metabolite M14 beta-glucuronidase | H2O + Donepezil Metabolite M14 -> D-glucuronate + Donepezil Metabolite M9 | cytosol | - | 411479.1.3062_56.peg | -
Etravarine Dihydroxylated Glucuronide beta-glucuronidase | H2O + Etravarine Dihydroxylated Glucuronide -> H+ + D-glucuronate + Etravarine Dihydroxylated (M4, M5, M6) | cytosol | - | 411479.1.3062_56.peg | -
Dihydroxyvoriconazole Glucuronide beta-glucuronidase | H2O + Dihydroxyvoriconazole Glucuronide -> H+ + D-glucuronate + Dihydroxyvoriconazole | cytosol | - | 411479.1.3062_56.peg | -
Dextrorphan O-Glucuronide beta-glucuronidase | H2O + Dextrorphan O-Glucuronide -> H+ + D-glucuronate + Dextrorphan | cytosol | - | 411479.1.3062_56.peg | -
Efavirenz Glucuronide beta-glucuronidase | H2O + Efavirenz Glucuronide -> H+ + D-glucuronate + Efavirenz | cytosol | - | 411479.1.3062_56.peg | -
Eltrombopag Glucuronide (M2) beta-glucuronidase | H2O + Eltrombopag Glucuronide (M2) -> H+ + D-glucuronate + Eltrombopag | cytosol | - | 411479.1.3062_56.peg | -
Eltrombopag M4 (Glucuronide Conjugate) beta-glucuronidase | H2O + Eltrombopag M4 (Glucuronide Conjugate) -> H+ + D-glucuronate + Sb_Y (Intermediate Of M4) | cytosol | - | 411479.1.3062_56.peg | -
Estradiol-17-glucuronide beta-glucuronidase | H2O + 17beta-estradiol 3-glucosiduronic acid -> H+ + D-glucuronate + Estradiol c | cytosol | - | 411479.1.3062_56.peg | -
Estriol-16-glucuronide beta-glucuronidase | H2O + 16-Glucuronide-estriol -> H+ + D-glucuronate + Estriol c | cytosol | - | 411479.1.3062_56.peg | -
Estrone-3-glucuronide beta-glucuronidase | H2O + estrone 3-glucosiduronic acid -> H+ + D-glucuronate + Estrone cytosol | cytosol | - | 411479.1.3062_56.peg | -
Ezetimibe Glucuronide beta-glucuronidase | H2O + Ezetimibe Glucuronide -> D-glucuronate + Ezetimibe | cytosol | - | 411479.1.3062_56.peg | -
fluvstatin-glucuronide beta-glucuronidase | H2O + fluvstatin-glucuronide -> D-glucuronate + fluvastatin | cytosol | - | 411479.1.3062_56.peg | -
des-isopropyl-dihydro-fluvastatin-tetranor-glucuronide beta-glucuronidase | H2O + des-isopropyl-dihydro-fluvastatin-tetranor-glucuronide -> D-glucuronate + des-isopropyl-dihydro-fluvastatin-tetranor | cytosol | - | 411479.1.3062_56.peg | -
Galantamine Glucuronide beta-glucuronidase | H2O + Galantamine Glucuronide -> D-glucuronate + Galantamine | cytosol | - | 411479.1.3062_56.peg | -
Gemfibrozil 1-O-Beta-Glucuronide beta-glucuronidase | H2O + Gemfibrozil 1-O-Beta-Glucuronide -> H+ + D-glucuronate + Gemfibrozil | cytosol | - | 411479.1.3062_56.peg | -
M3 Glucuronide beta-glucuronidase | H2O + M3 Glucuronide -> H+ + D-glucuronate + Gemfibrozil M3 (Benzoic Acid Metabolite) | cytosol | - | 411479.1.3062_56.peg | -
M2 Glucuronide beta-glucuronidase | H2O + M2 Glucuronide -> H+ + D-glucuronate + Gemfibrozil M2 (Benzyl Alcohol Metabolite) | cytosol | - | 411479.1.3062_56.peg | -
M1 Glucuronide beta-glucuronidase | H2O + M1 Glucuronide -> H+ + D-glucuronate + Gemfibrozil M1 (4-Ring Hydroxylated Metabolite) | cytosol | - | 411479.1.3062_56.peg | -
glucuronide-thiomethyl-acetaminophen conjugate beta-glucuronidase | H2O + glucuronide-thiomethyl-acetaminophen conjugate -> D-glucuronate + thiomethyl-conjugate-acetaminophen | cytosol | - | 411479.1.3062_56.peg | -
Hesperetin 3 7-Diglucuronide beta-glucuronidase | H2O + Hesperetin 3,7-Diglucuronide -> D-glucuronate + Hesperetin 7-O-Glucuronide (Aglycone Of Hesperidin) | cytosol | - | 411479.1.3062_56.peg | -
Hesperetin 7-O-Glucuronide (Aglycone Of Hesperidin) beta-glucuronidase | H2O + Hesperetin 7-O-Glucuronide (Aglycone Of Hesperidin) -> D-glucuronate + Hesperetin | cytosol | - | 411479.1.3062_56.peg | -
Hesperetin 3 7-Diglucuronide beta-glucuronidase | H2O + Hesperetin 3,7-Diglucuronide -> D-glucuronate + Hesperetin 3-O-Glucuronide (Aglycone Of Hesperidin) | cytosol | - | 411479.1.3062_56.peg | -
Hesperetin 3-O-Glucuronide (Aglycone Of Hesperidin) beta-glucuronidase | H2O + Hesperetin 3-O-Glucuronide (Aglycone Of Hesperidin) -> D-glucuronate + Hesperetin | cytosol | - | 411479.1.3062_56.peg | -
Hesperetin 3-O-Glucuronide 7-Sulfate beta-glucuronidase | H2O + Hesperetin 3-O-Glucuronide 7-Sulfate -> H+ + D-glucuronate + Hesperetin 7-O-Sulfate | cytosol | - | 411479.1.3062_56.peg | -
Hesperetin 7-O-Glucuronide 3-Sulfate beta-glucuronidase | H2O + Hesperetin 7-O-Glucuronide 3-Sulfate -> H+ + D-glucuronate + Hesperetin 3-O-Sulfate | cytosol | - | 411479.1.3062_56.peg | -
ibuprofen acyl glucuronide beta-glucuronidase | H2O + ibuprofen acyl glucuronide -> H+ + D-glucuronate + ibuprofen-S | cytosol | - | 411479.1.3062_56.peg | -
Indomethacin Glucuronide beta-glucuronidase | H2O + Indomethacin Glucuronide -> H+ + D-glucuronate + Indomethacin | cytosol | - | 411479.1.3062_56.peg | -
Indanyl Glucuronide M1 beta-glucuronidase | H2O + Indanyl Glucuronide M1 -> H+ + D-glucuronate + Indinavir | cytosol | - | 411479.1.3062_56.peg | -
Isosorbide 5-Mononitrate 2-Beta-D-Glucuronide beta-glucuronidase | H2O + Isosorbide 5-Mononitrate 2-Beta-D-Glucuronide -> D-glucuronate + Isosorbide 5-Mononitrate | cytosol | - | 411479.1.3062_56.peg | -
Ketoprofen Glucuronide beta-glucuronidase | H2O + Ketoprofen Glucuronide -> H+ + D-glucuronate + Ketoprofen (2-(3-Benzoylphenyl)Propionic Acid) | cytosol | - | 411479.1.3062_56.peg | -
Losartan-N1-glucuronide beta-glucuronidase | H2O + Losartan-N1-glucuronide -> H+ + D-glucuronate + Losartan | cytosol | - | 411479.1.3062_56.peg | -
Losartan-M4 (glucuronide derivative) beta-glucuronidase | H2O + Losartan-M4 (glucuronide derivative) -> H+ + D-glucuronate + Losartan-E3174/ losartan-M6 | cytosol | - | 411479.1.3062_56.peg | -
Losartan-N2-glucuronide / Losartan-M7 beta-glucuronidase | H2O + Losartan-N2-glucuronide / Losartan-M7 -> H+ + D-glucuronate + Losartan | cytosol | - | 411479.1.3062_56.peg | -
Midazolam-glucuronide beta-glucuronidase | H2O + Midazolam-Glucuronide -> H+ + D-glucuronate + Midazolam | cytosol | - | 411479.1.3062_56.peg | -
Midazolam Glucuronide beta-glucuronidase | H2O + Midazolam Glucuronide -> D-glucuronate + Midazolam | cytosol | - | 411479.1.3062_56.peg | -
Misonidazole Glucuronide beta-glucuronidase | H2O + Misonidazole Glucuronide -> D-glucuronate + Misonidazole | cytosol | - | 411479.1.3062_56.peg | -
Morphine 3-Glucuronide beta-glucuronidase | H2O + Morphine 3-Glucuronide -> H+ + D-glucuronate + Morphine | cytosol | - | 411479.1.3062_56.peg | -
Morphine 6-Glucuronide beta-glucuronidase | H2O + Morphine 6-Glucuronide -> H+ + D-glucuronate + Morphine | cytosol | - | 411479.1.3062_56.peg | -
Metronidazole Beta-D-Glucuronide beta-glucuronidase | H2O + Metronidazole Beta-D-Glucuronide -> D-glucuronate + Metronidazole | cytosol | - | 411479.1.3062_56.peg | -
Nisoldipine (M5) Glucuronide beta-glucuronidase | H2O + Nisoldipine (M5) Glucuronide -> H+ + D-glucuronate + Nisoldipine (M5) | cytosol | - | 411479.1.3062_56.peg | -
Norverapamil Glucuronide beta-glucuronidase | H2O + H+ + Norverapamil Glucuronide -> D-glucuronate + Norverapamil | cytosol | - | 411479.1.3062_56.peg | -
beta-glucuronidase reaction product export Norverapamil, periplasmatic | Norverapamil [cytosol] -> Norverapamil [periplasm] | several | - | - | -
N-Hydroxylated Phenacetin Glucuronide beta-glucuronidase | H2O + N-Hydroxylated Phenacetin Glucuronide -> D-glucuronate + N-Hydroxylated Phenacetin | cytosol | - | 411479.1.3062_56.peg | -
O-Desmethylepigalantamine Glucuronide beta-glucuronidase | H2O + O-Desmethylepigalantamine Glucuronide -> D-glucuronate + O-Desmethylepigalantamine | cytosol | - | 411479.1.3062_56.peg | -
O-Desmethylgalantamine Glucuronide beta-glucuronidase | H2O + O-Desmethylgalantamine Glucuronide -> D-glucuronate + O-Desmethylgalantamine | cytosol | - | 411479.1.3062_56.peg | -
Etravarine Monohydroxylated Glucuronide (M7) beta-glucuronidase | H2O + Etravarine Monohydroxylated Glucuronide (M7) -> H+ + D-glucuronate + Etravarine Monohydroxylated (M1, M2, M3) | cytosol | - | 411479.1.3062_56.peg | -
Phenobarbital O-Glucuronide beta-glucuronidase | H2O + Phenobarbital O-Glucuronide -> D-glucuronate + P-Hydroxyphenobarbital | cytosol | - | 411479.1.3062_56.peg | -
3-(3-Hydroxyphenyl)Propionate Glucuronide beta-glucuronidase | H2O + 3-(3-Hydroxyphenyl)Propionate Glucuronide -> D-glucuronate + p-hydroxyphenylpropionic acid | cytosol | - | 411479.1.3062_56.peg | -
Phenacetin Glucuronide beta-glucuronidase | H2O + Phenacetin Glucuronide -> D-glucuronate + N-Hydroxylated Phenacetin | cytosol | - | 411479.1.3062_56.peg | -
Probenecid Acyl Beta-D-Glucuronide beta-glucuronidase | H2O + Probenecid Acyl Beta-D-Glucuronide -> H+ + D-glucuronate + Probenecid | cytosol | - | 411479.1.3062_56.peg | -
Prontosil Glucuronide beta-glucuronidase | H2O + Prontosil Glucuronide -> D-glucuronate + Prontosil | cytosol | - | 411479.1.3062_56.peg | -
Propranolol Glucuronide beta-glucuronidase | H2O + Propranolol Glucuronide -> D-glucuronate + Propranolol | cytosol | - | 411479.1.3062_56.peg | -
Paroxetine Mii Glucuronide beta-glucuronidase | H2O + Paroxetine Mii Glucuronide -> H+ + D-glucuronate + Paroxetine Mii | cytosol | - | 411479.1.3062_56.peg | -
Paroxetine Mi Glucuronide beta-glucuronidase | H2O + Paroxetine Mi Glucuronide -> H+ + D-glucuronate + Paroxetine Mi | cytosol | - | 411479.1.3062_56.peg | -
pitavastatin-glucuronide beta-glucuronidase | 2 H2O + pitavastatin-glucuronide -> 2 H+ + 2 D-glucuronate + pitavastatin | cytosol | - | 411479.1.3062_56.peg | -
pravastatin glucuronide beta-glucuronidase | H2O + pravastatin glucuronide -> D-glucuronate + pravastatin | cytosol | - | 411479.1.3062_56.peg | -
Lactam N-Glucuronide Of R406 beta-glucuronidase | H2O + Lactam N-Glucuronide Of R406 -> H+ + D-glucuronate + R406 | cytosol | - | 411479.1.3062_56.peg | -
Glucuronide R529 beta-glucuronidase | H2O + Glucuronide R529 -> H+ + D-glucuronate + R529 | cytosol | - | 411479.1.3062_56.peg | -
Regorafenib-glucuronide beta-glucuronidase | H2O + regorafenib-N-ß-glucuronide -> H+ + D-glucuronate + Regorafenib | cytosol | - | 411479.1.3062_56.peg | -
Repaglinide Acyl-Beta-D-Glucuronide beta-glucuronidase | H2O + Repaglinide Acyl-Beta-D-Glucuronide -> H+ + D-glucuronate + Repaglinide | cytosol | - | 411479.1.3062_56.peg | -
SKF 104557 Carbamyl Glucuronide beta-glucuronidase | H2O + SKF 104557 Carbamyl Glucuronide -> CO2 + H+ + D-glucuronate + SKF 104557 (N-Despropyl Ropinirole) | cytosol | - | 411479.1.3062_56.peg | -
SKF 96990 Glucuronide beta-glucuronidase | H2O + SKF 96990 Glucuronide -> D-glucuronate + SKF 96990 | cytosol | - | 411479.1.3062_56.peg | -
SKF 89124 Glucuronide beta-glucuronidase | H2O + SKF 89124 Glucuronide -> D-glucuronate + Hydroxy Ropinirole | cytosol | - | 411479.1.3062_56.peg | -
rosuvastatin-glucuronide beta-glucuronidase | 2 H2O + rosuvastatin-glucuronide -> 2 H+ + 2 D-glucuronate + rosuvastatin | cytosol | - | 411479.1.3062_56.peg | -
R-6-Hydroxywarfarin Glucuronate beta-glucuronidase | H2O + R-6-Hydroxywarfarin Glucuronate -> 2 H+ + D-glucuronate + R-6-Hydroxywarfarin | cytosol | - | 411479.1.3062_56.peg | -
R-7-Hydroxy Warfarin Glucuronate beta-glucuronidase | H2O + R-7-Hydroxy Warfarin Glucuronate -> 2 H+ + D-glucuronate + R-7-Hydroxywarfarin | cytosol | - | 411479.1.3062_56.peg | -
R-8-Hydroxywarfarin Glucuronate beta-glucuronidase | H2O + R-8-Hydroxywarfarin Glucuronate -> 2 H+ + D-glucuronate + R-8-Hydroxywarfarin | cytosol | - | 411479.1.3062_56.peg | -
SCH 488128 beta-glucuronidase | H2O + SCH 488128 -> D-glucuronate + Ezetimibe | cytosol | - | 411479.1.3062_56.peg | -
SCH 57871 Glucuronide beta-glucuronidase | H2O + SCH 57871 Glucuronide -> D-glucuronate + SCH 57871 | cytosol | - | 411479.1.3062_56.peg | -
Nw 1689 Acyl Glucuronide beta-glucuronidase | H2O + Nw 1689 Acyl Glucuronide -> H+ + D-glucuronate + Nw 1689 (N-Dealkylated Safinamide) | cytosol | - | 411479.1.3062_56.peg | -
Sulfathiazole Glucuronide beta-glucuronidase | H2O + Sulfathiazole Glucuronide -> D-glucuronate + Sulfathiazole | cytosol | - | 411479.1.3062_56.peg | -
simvastatin-acyl-glucuronide beta-glucuronidase | H2O + simvastatin-acyl-glucuronide -> H+ + D-glucuronate + simvastatin dihydroxy acid form | cytosol | - | 411479.1.3062_56.peg | -
2-Sulfamoylacetylphenol Glucuronide beta-glucuronidase | H2O + 2-Sulfamoylacetylphenol Glucuronide -> H+ + D-glucuronate + 2-Sulfamoylacetylphenol | cytosol | - | 411479.1.3062_56.peg | -
SN38 glucuronide beta-glucuronidase | H2O + SN38 glucuronide -> H+ + D-glucuronate + SN-38 | cytosol | - | 411479.1.3062_56.peg | -
Sulfinpyrazone Glucuronide beta-glucuronidase | H2O + Sulfinpyrazone Glucuronide -> D-glucuronate + Sulfinpyrazone | cytosol | - | 411479.1.3062_56.peg | -
Sulfinpyrazone Sulfone Glucuronide beta-glucuronidase | H2O + Sulfinpyrazone Sulfone Glucuronide -> D-glucuronate + Sulfinpyrazone Sulfone | cytosol | - | 411479.1.3062_56.peg | -
Sitagliptin M3 (Ether Glucuronide Conjugate Of A Hydroxylated Derivative) beta-glucuronidase | H2O + Sitagliptin M3 (Ether Glucuronide Conjugate Of A Hydroxylated Derivative) -> D-glucuronate + Sitagliptin | cytosol | - | 411479.1.3062_56.peg | -
Sitagliptin M4 (N-Carbomyl Glucuronide Conjugate) beta-glucuronidase | H2O + H+ + Sitagliptin M4 (N-Carbomyl Glucuronide Conjugate) -> CO2 + D-glucuronate + Sitagliptin | cytosol | - | 411479.1.3062_56.peg | -
S-4-Hydroxywarfarin Glucuronate beta-glucuronidase | H2O + S-4-Hydroxywarfarin Glucuronate -> 2 H+ + D-glucuronate + S-4-Hydroxywarfarin | cytosol | - | 411479.1.3062_56.peg | -
S-6-Hydroxywarfarin Glucuronate beta-glucuronidase | H2O + S-6-Hydroxywarfarin Glucuronate -> 2 H+ + D-glucuronate + S-6-Hydroxywarfarin | cytosol | - | 411479.1.3062_56.peg | -
N-(2-Methyl-3-Chlorophenyl)-Anthranilic Acid beta-glucuronidase | H2O + N-(2-Methyl-3-Chlorophenyl)-Anthranilic Acid -> H+ + D-glucuronate + Tolfenamic Acid | cytosol | - | 411479.1.3062_56.peg | -
Troglitazone Glucuronide beta-glucuronidase | H2O + Troglitazone Glucuronide -> D-glucuronate + Troglitazone | cytosol | - | 411479.1.3062_56.peg | -
N-(2-Hydroxymethyl-3-Chlorophenyl)-Anthranilic Acid beta-glucuronidase | H2O + N-(2-Hydroxymethyl-3-Chlorophenyl)-Anthranilic Acid -> H+ + D-glucuronate + Tolfenamic Acid 2 | cytosol | - | 411479.1.3062_56.peg | -
N-(2-Hydroxymethyl-3-Chloro-4-Hydroxyphenyl)-Anthranilic Acid beta-glucuronidase | H2O + N-(2-Hydroxymethyl-3-Chloro-4-Hydroxyphenyl)-Anthranilic Acid -> H+ + D-glucuronate + Tolfenamic Acid 2A | cytosol | - | 411479.1.3062_56.peg | -
N-(2-Formyl-3-Chlorophenyl) Anthranilic Acid beta-glucuronidase | H2O + N-(2-Formyl-3-Chlorophenyl) Anthranilic Acid -> H+ + D-glucuronate + Tolfenamic Acid 3 | cytosol | - | 411479.1.3062_56.peg | -
Tolfenamic Acid M4A beta-glucuronidase | H2O + Tolfenamic Acid M4A -> H+ + D-glucuronate + Tolfenamic Acid 1A | cytosol | - | 411479.1.3062_56.peg | -
N-(2-Methyl-3- Chloro-4-Hydroxyphenyl)-Anthranilic Acid beta-glucuronidase | H2O + N-(2-Methyl-3- Chloro-4-Hydroxyphenyl)-Anthranilic Acid -> H+ + D-glucuronate + Tolfenamic Acid 1A | cytosol | - | 411479.1.3062_56.peg | -
Tolfenamic Acid M5A beta-glucuronidase | H2O + Tolfenamic Acid M5A -> D-glucuronate + Tolfenamic Acid 1B | cytosol | - | 411479.1.3062_56.peg | -
Tolfenamic Acid M5B beta-glucuronidase | H2O + Tolfenamic Acid M5B -> D-glucuronate + N-(2-Methyl-3-Chloro-5-Hydroxyphenyl)-Anthranilic Acid | cytosol | - | 411479.1.3062_56.peg | -
N-(2-Methyl-3-Chloro-5-Hydroxyphenyl)-Anthranilic Acid beta-glucuronidase | H2O + N-(2-Methyl-3-Chloro-5-Hydroxyphenyl)-Anthranilic Acid -> H+ + D-glucuronate + Tolfenamic Acid 1B | cytosol | - | 411479.1.3062_56.peg | -
N-(2-Carboxy-3-Chlorophenyl)-Anthranilic Acid beta-glucuronidase | H2O + N-(2-Carboxy-3-Chlorophenyl)-Anthranilic Acid -> H+ + D-glucuronate + Tolfenamic Acid 4 | cytosol | - | 411479.1.3062_56.peg | -
N-(2-Methyl-3-Chloro-4-Metoxyphenyl)-Anthranilic Acid beta-glucuronidase | H2O + N-(2-Methyl-3-Chloro-4-Metoxyphenyl)-Anthranilic Acid -> H+ + D-glucuronate + Tolfenamic Acid 1X | cytosol | - | 411479.1.3062_56.peg | -
Telmisartan Glucuronide beta-glucuronidase | H2O + Telmisartan Glucuronide -> H+ + D-glucuronate + Telmisartan | cytosol | - | 411479.1.3062_56.peg | -
Tolcapone N-Acetyl Amino Glucuronide beta-glucuronidase | H2O + Tolcapone N-Acetyl Amino Glucuronide -> D-glucuronate + Tolcapone N-Acetyl Amino Metabolite | cytosol | - | 411479.1.3062_56.peg | -
Tolcapone Amine Glucuronide beta-glucuronidase | H2O + Tolcapone Amine Glucuronide -> D-glucuronate + Tolcapone Amine Derivative | cytosol | - | 411479.1.3062_56.peg | -
Tolcapone 3-Beta-D-Glucuronide beta-glucuronidase | H2O + Tolcapone 3-Beta-D-Glucuronide -> D-glucuronate + Tolcapone | cytosol | - | 411479.1.3062_56.peg | -
Tempol 1-O-Glucuronide And 4-O-Glucoside beta-glucuronidase | H2O + Tempol 1-O-Glucuronide And 4-O-Glucoside -> H+ + D-glucuronate + Tempol 4-O-Glucoside | cytosol | - | 411479.1.3062_56.peg | -
Tempol 4-O-Glucuronide beta-glucuronidase | H2O + Tempol 4-O-Glucuronide -> H+ + D-glucuronate + Tempol Hydroxylamine | cytosol | - | 411479.1.3062_56.peg | -
thiomethyl-sulphoxide-acetaminophen-glucuronide beta-glucuronidase | H2O + thiomethyl-sulphoxide-acetaminophen-glucuronide -> D-glucuronate + thiomethyl-sulphoxide-conjugate-acetaminophen | cytosol | - | 411479.1.3062_56.peg | -
Glycerone Phosphate Phosphohydrolase (Fostamatinib) | O2 [extracellular space] + R788 (Fostamatinib) [extracellular space] -> CO2 [extracellular space] + H+ [cytosol] + phosphate [cytosol] + R406 [extracellular space] | several | - | 367928.6.1627.peg | -
Cytosine Deaminase (5-Fluorocytosine) | H2O + H+ + 5-Fluorocytosine -> Ammonium + 5-Fluorouracil | cytosol | - | 518634.7.1654.peg | -
B-Galactosidase (Lactulose), Extracellular | H2O + Lactulose -> D-Fructose + D-Galactose | extracellular space | - | 476272.5.1073_8.peg | -
5-aminosalicylic acid acetylation | Acetyl-CoA + Isoniazid <-> CoA + N-Acetylisoniazid | cytosol | - | 1006003.3.508_48.peg | -
Selenate reductase (2-demethylmenaquinone), periplasmatic | 2-Demethylmenaquinol 8 [cytosol] + selenate [periplasm] -> 2-Demethylmenaquinone 8 [cytosol] + H2O [periplasm] + selenite [periplasm] | several | - | - | -
Selenate reductase (Menaquinol), periplasmatic | Menaquinol 8 [cytosol] + selenate [periplasm] -> H2O [periplasm] + Menaquinone 8 [cytosol] + selenite [periplasm] | several | - | - | -
Nitric oxide reductase (Menaquinol), periplasmatic | Menaquinol 8 [cytosol] + 2 Nitric oxide [periplasm] -> H2O [periplasm] + Menaquinone 8 [cytosol] + Nitrous oxide [periplasm] | several | - | - | -
Anaerobic dissimilatory sulfite reductase (Menaquinol), periplasmatic | 2 H+ [periplasm] + 3 Menaquinol 8 [cytosol] + Sulfite [periplasm] -> 3 H2O [periplasm] + Hydrogen sulfide [periplasm] + 3 Menaquinone 8 [cytosol] | several | - | - | -
Digitoxin reduction | H+ + NADH + Digitoxin <-> NAD+ + 20,22-Dihydrodigitoxin | cytosol | - | 479437.5.2591_27.peg or 479437.5.2592_28.peg | -
Dopamine dehydroxylase | H+ + NADH + Dopamine -> H2O + NAD+ + m-Tyramine | cytosol | - | 479437.5.492_46.peg or 479437.5.493_45.peg or 479437.5.494_44.peg | -
Cytosine Deaminase (5-Fluorocytosine), periplasmatic | H2O + H+ + 5-Fluorocytosine -> Ammonium + 5-Fluorouracil | periplasm | - | - | -
5-aminosalicylic acid acetylation | Acetyl-CoA [cytosol] + 5-Aminosalicylic Acid (Mesalamine) [extracellular space] -> CoA [cytosol] + N-Acetyl-5-Aminosalicylic Acid [extracellular space] | several | - | 762962.3.1805_49.peg | -
5-aminosalicylic acid acetylation | Acetyl-CoA [cytosol] + Isoniazid [extracellular space] <-> CoA [cytosol] + N-Acetylisoniazid [extracellular space] | several | - | 762962.3.1805_49.peg | -
Eltrombopag M3 (Glucuronide Conjugate) beta-glucuronidase  extracellular, periplasmatic | 2 S-Adenosyl-L-homocysteine [cytosol] + 4 H+ [cytosol] + 2 NADH [cytosol] + Eltrombopag M3 (Glucuronide Conjugate) [periplasm] -> 2 S-Adenosyl-L-methionine [cytosol] + 2 NAD+ [cytosol] + D-glucuronate [periplasm] + Sb-611855 (Intermediate Of M3) [periplasm] | several | - | - | -
glucuronide-conjugate of 3-methoxy-acetaminophen beta-glucuronidase  extracellular, periplasmatic | S-Adenosyl-L-methionine [cytosol] + H2O [periplasm] + glucuronide-conjugate of 3-methoxy-acetaminophen [periplasm] -> S-Adenosyl-L-homocysteine [cytosol] + H+ [periplasm] + D-glucuronate [periplasm] + 3-methoxy-acetaminophen [periplasm] | several | - | - | -
Eltrombopag M3 (Glucuronide Conjugate) beta-glucuronidase | 2 S-Adenosyl-L-homocysteine + 4 H+ + 2 NADH + Eltrombopag M3 (Glucuronide Conjugate) -> 2 S-Adenosyl-L-methionine + 2 NAD+ + D-glucuronate + Sb-611855 (Intermediate Of M3) | cytosol | - | 411479.1.3062_56.peg | -
glucuronide-conjugate of 3-methoxy-acetaminophen beta-glucuronidase | S-Adenosyl-L-methionine + H2O + glucuronide-conjugate of 3-methoxy-acetaminophen -> S-Adenosyl-L-homocysteine + H+ + D-glucuronate + 3-methoxy-acetaminophen | cytosol | - | 411479.1.3062_56.peg | -